ecoli_k12_genome (kshitijtandon/fisabio-gapseq-workshop): NADH to fumarate electron transfer
Organism: an organism or community that the file does not name
6 reactions and 6 genes.

1. fumarate reductase (rxn08527_c0), EC 1.3.5.1
   Fumarate + Menaquinol 8 => Succinate + Menaquinone 8  (cytosol)
   Genes: (NP_415251.1 or NP_415252.1 or NP_418578.1) and NP_418575.1 and NP_418576.1

2. fumarate reductase complex (i.e. FRD, involved in anaerobic respiration, repressed in aerobic respiration) (rxn09272_c0), EC 1.3.5.1
   Succinate + Ubiquinone-8 => Fumarate + Ubiquinol-8  (cytosol)
   Genes: (NP_415251.1 or NP_415252.1 or NP_417069.1 or NP_418578.1) and NP_418575.1 and NP_418576.1

3. fumarate reductase (rxn08528_c0), EC 1.3.5.1
   Fumarate + 2-Demethylmenaquinol 8 => Succinate + 2-Demethylmenaquinone 8  (cytosol)
   Genes: (NP_415251.1 or NP_415252.1 or NP_418578.1) and NP_418575.1 and NP_418576.1

4. Succinic dehydrogenase (rxn09417_c0), EC 1.3.5.1
   Succinate + Ubiquinone-6 => Fumarate + Ubiquinol-6  (cytosol)
   Genes: (NP_415251.1 or NP_415252.1 or NP_417069.1 or NP_418578.1) and NP_418575.1 and NP_418576.1

5. succinate dehydrogenase (menaquinol 7:0 proton) (rxn13706_c0), EC 1.3.5.1
   Fumarate [cytosol] + mql7 [extracellular space] <=> Succinate [cytosol] + Menaquinone 7 [extracellular space]
   Genes: (NP_415251.1 or NP_415252.1 or NP_418578.1) and NP_418575.1 and NP_418576.1

6. succinate dehydrogenase (methylmenaquinol 7: 0proton) (rxn13707_c0), EC 1.3.5.1
   Fumarate [cytosol] + methymenaquinol 7 [extracellular space] => Succinate [cytosol] + methylmenaquinone 7 [extracellular space]
   Genes: (NP_415251.1 or NP_415252.1 or NP_418578.1) and NP_418575.1 and NP_418576.1

Genes: NP_415251.1, NP_415252.1, NP_418578.1, NP_418575.1, NP_418576.1, NP_417069.1